One subsystem of bin16.mdl (vicru93/Community-scale-metabolic-modelling-in-AD), a genome-scale metabolic model of an organism or community that the file does not name: 9 reactions and 14 genes.
The model file names no subsystems; reactions are grouped by the subsystem or pathway that their identifiers have in BiGG, VMH, KEGG or MetaCyc, so a group may be only a fragment of its pathway.

- H2O + UDP-N-acetylglucosamine -> UDP + N-Acetyl-D-mannosamine in the cytosol. UDP-N-acetyl-D-glucosamine 2-epimerase (EC 5.1.3.14, 3.2.1.183), encoded by bin16_IDBA_re-assembly_contigs.fa_assembly.RAST.CDS.226_mRNA and bin16_IDBA_re-assembly_contigs.fa_assembly.RAST.CDS.226. Rhea 30686; KEGG R00414; MetaNetX MNXR105025.
- H2O + Phosphoenolpyruvate + N-Acetyl-D-mannosamine -> Phosphate + Neu5Ac in the cytosol. phosphoenolpyruvate:N-acetyl-D-mannosamine C-(1-carboxyvinyl)transferase (phosphate-hydrolysing, 2-carboxy-2-oxoethyl-forming) (EC 2.5.1.56, 4.1.3.19), encoded by bin16_IDBA_re-assembly_contigs.fa_assembly.RAST.CDS.565. Rhea 19276; KEGG R01804; MetaNetX MNXR95297.
- UDP-N-acetylglucosamine <-> UDP-N-acetyl-D-mannosamine in the cytosol. UDP-N-acetyl-D-glucosamine 2-epimerase (EC 5.1.3.14), encoded by bin16_IDBA_re-assembly_contigs.fa_assembly.RAST.CDS.226_mRNA and bin16_IDBA_re-assembly_contigs.fa_assembly.RAST.CDS.226. Rhea 17216; KEGG R00420; MetaNetX MNXR105024, MNXR141025.
- H2O + 2 NAD + UDP-N-acetyl-D-mannosamine <-> 2 NADH + 3 H+ + UDP-N-acetyl-D-mannosaminouronate in the cytosol. UDP-N-acetyl-D-mannosamine:NAD+ 1-oxidoreductase (EC 1.1.1.-, 1.1.1.336), encoded by (bin16_IDBA_re-assembly_contigs.fa_assembly.RAST.CDS.225_mRNA and bin16_IDBA_re-assembly_contigs.fa_assembly.RAST.CDS.225) or bin16_IDBA_re-assembly_contigs.fa_assembly.RAST.CDS.225. KEGG R03317; MetaNetX MNXR138895.
- NADP + UDP-MurNAc <-> NADPH + H+ + UDP-N-acetylglucosamine enolpyruvate in the cytosol. UDP-N-acetylmuramate:NADP+ oxidoreductase (EC 1.1.1.158, 1.3.1.98), encoded by (bin16_IDBA_re-assembly_contigs.fa_assembly.RAST.CDS.951_mRNA and bin16_IDBA_re-assembly_contigs.fa_assembly.RAST.CDS.951) or bin16_IDBA_re-assembly_contigs.fa_assembly.RAST.CDS.951. Rhea 12251, 12250; KEGG R03192; MetaNetX MNXR141027, MNXR141983.
- UDP-N-acetylglucosamine + Phosphoenolpyruvate -> Phosphate + UDP-N-acetylglucosamine enolpyruvate in the cytosol. Phosphoenolpyruvate:UDP-N-acetyl-D-glucosamine 1-carboxyvinyl-transferase (EC 2.5.1.7), encoded by bin16_IDBA_re-assembly_contigs.fa_assembly.RAST.CDS.900_mRNA and bin16_IDBA_re-assembly_contigs.fa_assembly.RAST.CDS.900. Rhea 18684, 18682; KEGG R00660; MetaNetX MNXR105032.
- H2O + Chitobiose -> 2 N-Acetyl-D-glucosamine in the cytosol. chitobiose N-acetylglucosaminohydrolase (EC 3.2.1.52), encoded by (bin16_IDBA_re-assembly_contigs.fa_assembly.RAST.CDS.1987_mRNA and bin16_IDBA_re-assembly_contigs.fa_assembly.RAST.CDS.1987) or (bin16_IDBA_re-assembly_contigs.fa_assembly.RAST.CDS.43_mRNA and bin16_IDBA_re-assembly_contigs.fa_assembly.RAST.CDS.43). Rhea 30674; KEGG R00022; MetaNetX MNXR95628.
- D-Glucosamine1-phosphate <-> D-Glucosamine phosphate in the cytosol. D-Glucosamine 1-phosphate 1,6-phosphomutase (EC 5.4.2.10), encoded by bin16_IDBA_re-assembly_contigs.fa_assembly.RAST.CDS.976. Rhea 23427; KEGG R02060; MetaNetX MNXR102526.
- Acetyl-CoA + D-Glucosamine1-phosphate -> CoA + H+ + N-Acetyl-D-glucosamine1-phosphate in the cytosol. Acetyl-CoA:D-glucosamine-1-phosphate N-acetyltransferase (EC 2.3.1.157), no gene assigned. Rhea 13728; KEGG R05332; MetaNetX MNXR109490, MNXR138455.

Subsystem: Amino sugar and nucleotide sugar metabolism